Cardiolipin Biosynthesis CL(20:5(5Z,8Z,11Z,14Z,17Z)/22:5(7Z,10Z,13Z,16Z,19Z)/18:2(9Z,12Z)/18:4(6Z,9Z,12Z,15Z)) (SMP0341884)

Organism: Mus musculus
Category: Metabolite Pathway / Metabolic

Summary
Cardiolipin (CL) is an important component of the inner mitochondrial membrane where it constitutes about 20% of the total lipid composition. It is essential for the optimal function of numerous enzymes that are involved in mitochondrial energy metabolism (Wikipedia). Cardiolipin biosynthesis occurs mainly in the mitochondria, but there also exists an alternative synthesis route for CDP-diacylglycerol that takes place in the endoplasmic reticulum. This second route may supplement this pathway. All membrane-localized enzymes are coloured dark green in the image. First, dihydroxyacetone phosphate (or glycerone phosphate) from glycolysis is used by the cytosolic enzyme glycerol-3-phosphate dehydrogenase [NAD(+)] to synthesize sn-glycerol 3-phosphate. Second, the mitochondrial outer membrane enzyme glycerol-3-phosphate acyltransferase esterifies an acyl-group to the sn-1 position of sn-glycerol 3-phosphate to form 1-acyl-sn-glycerol 3-phosphate (lysophosphatidic acid or LPA). Third, the enzyme 1-acyl-sn-glycerol-3-phosphate acyltransferase converts LPA into phosphatidic acid (PA or 1,2-diacyl-sn-glycerol 3-phosphate) by esterifying an acyl-group to the sn-2 position of the glycerol backbone. PA is then transferred to the inner mitochondrial membrane to continue cardiolipin synthesis. Fourth, magnesium-dependent phosphatidate cytidylyltransferase catalyzes the conversion of PA into CDP-diacylglycerol. Fifth, CDP-diacylglycerol--glycerol-3-phosphate 3-phosphatidyltransferase synthesizes phosphatidylglycerophosphate (PGP). Sixth, phosphatidylglycerophosphatase and protein-tyrosine phosphatase dephosphorylates PGP to form phosphatidylglycerol (PG). Last, cardiolipin synthase catalyzes the synthesis of cardiolipin by transferring a phosphatidyl group from a second CDP-diacylglycerol to PG. It requires a divalent metal cation cofactor.

References
PMID 3027100, PMID 3755721, PMID 3015943, PMID 1721057, PMID 16682971, PMID 16141072